One subsystem of GCF_016458805.1 (allons42/eBiota), a genome-scale metabolic model of an organism or community that the file does not name: 23 reactions and 22 genes.
The model file names no subsystems; reactions are grouped by the subsystem or pathway that their identifiers have in BiGG, VMH, KEGG or MetaCyc, so a group may be only a fragment of its pathway.

reaction | equation | compartment | EC | gene rule | PMID
4-Coumarate:Coa Ligase (AMP-Forming) | ATP + Coenzyme A + Trans 4 Hydroxycinnamate => AMP + Diphosphate + P coumaroyl CoA C30H38N7O18P3S1 | cytosol | 6.2.1.12 | WP_124826749.1 | -
Enoyl CoA hydratasealdolase | H2O + P coumaroyl CoA C30H38N7O18P3S1 => Acetyl-CoA + 4-Hydroxybenzaldehyde | cytosol | - | WP_124826751.1 | -
4 hydroxybenzoate NADPHoxygen oxidoreductase  3 hydroxylating | 4-Hydroxybenzoate + H+ + Nicotinamide adenine dinucleotide phosphate - reduced + O2 => H2O + Nicotinamide adenine dinucleotide phosphate + 3,4-Dihydroxybenzoate | cytosol | 1.14.13.33 | WP_124830390.1 | -
Protocatechuate 3 4 dioxygenase | O2 + 3,4-Dihydroxybenzoate => 2 H+ + Cis,cis-Butadiene-1,2,4-tricarboxylate | cytosol | 1.13.11.3 | WP_124826177.1 and WP_124826178.1 | -
MUCCY kt | H+ + Cis,cis-Butadiene-1,2,4-tricarboxylate => 4-Carboxymuconolactone | cytosol | 5.5.1.2 | WP_175762403.1 | -
4CMLCL kt | H+ + 4-Carboxymuconolactone => CO2 + 5-Oxo-4,5-dihydrofuran-2-acetate | cytosol | 4.1.1.44 | WP_059645068.1 | -
Mucolactone isomerase | Mucolactone <=> 5-Oxo-4,5-dihydrofuran-2-acetate | cytosol | 5.3.3.4 | WP_124826554.1 | -
3-oxoadipate enol-lactone hydrolase | H2O + 5-Oxo-4,5-dihydrofuran-2-acetate => H+ + 3-Oxoadipate | cytosol | 3.1.1.24 | WP_175770722.1 | -
3-oxoadipate CoA-transferase | Succinyl-CoA + 3-Oxoadipate => 3-Oxoadipyl-CoA + Succinate | cytosol | 2.8.3.6 | WP_124830388.1 and WP_124830389.1 | -
Benzoate 1,2-dioxygenase | H+ + Nicotinamide adenine dinucleotide - reduced + O2 + Benzoate => Nicotinamide adenine dinucleotide + Cis-1,2-Dihydroxycyclohexa-3,5-diene-1-carboxylate | cytosol | 1.14.12.10 | WP_059685004.1 or (WP_059685004.1 and WP_124829893.1) or (WP_124829893.1 and WP_199568993.1) | -
1,2-dihydrodihydroxybenzoate dehydrogenase | Nicotinamide adenine dinucleotide + Cis-1,2-Dihydroxycyclohexa-3,5-diene-1-carboxylate => CO2 + Nicotinamide adenine dinucleotide - reduced + Catechol | cytosol | 1.3.1.25 | - | -
Catechol 1,2-dioxygenase; | O2 + Catechol => 2 H+ + Cis,cis-Muconate | cytosol | 1.13.11.1 | WP_124826553.1 | -
Muconate cycloisomerase | H+ + Cis,cis-Muconate <=> Mucolactone | cytosol | 5.5.1.1 | WP_124826552.1 or WP_124828022.1 | -
Feruloyl coenzyme A synthetase  AMP forming | ATP + Coenzyme A + 3,4-Dihydroxy-trans-cinnamate => AMP + Diphosphate + Caffeoyl-CoA | cytosol | 6.2.1.12 | WP_124826749.1 | -
Enoyl CoA hydratasealdolase | H2O + Caffeoyl-CoA => Acetyl-CoA + 3,4-dihydroxybenzaldehyde | cytosol | - | WP_124826751.1 | -
VNDH 3 | H2O + Nicotinamide adenine dinucleotide + 3,4-dihydroxybenzaldehyde => 2 H+ + Nicotinamide adenine dinucleotide - reduced + 3,4-Dihydroxybenzoate | cytosol | - | WP_124826750.1 | -
Coniferyl alcohol dehydrogenase | Nicotinamide adenine dinucleotide + Coniferol => H+ + Nicotinamide adenine dinucleotide - reduced + Coniferyl aldehyde | cytosol | - | - | -
Coniferyl aldehyde dehydrogenase | H2O + Nicotinamide adenine dinucleotide + Coniferyl aldehyde => 2 H+ + Nicotinamide adenine dinucleotide - reduced + Ferulate | cytosol | 1.2.1.68 | WP_124828157.1 | -
Feruloyl coenzyme A synthetase  AMP forming | ATP + Coenzyme A + Ferulate => AMP + Diphosphate + Feruloyl-CoA | cytosol | 6.2.1.34 | WP_124826749.1 | -
Enoyl coa hydratasealdolase | H2O + Feruloyl-CoA => Acetyl-CoA + Vanillin | cytosol | 4.1.2.41 | WP_124826751.1 | -
VanillinNAD oxidoreductase | H2O + Nicotinamide adenine dinucleotide + Vanillin => 2 H+ + Nicotinamide adenine dinucleotide - reduced + Vanillate | cytosol | 1.2.1.67 | WP_124826750.1 | -
Vanillateoxygen oxidoreductase  demethylating | H+ + Nicotinamide adenine dinucleotide - reduced + O2 + Vanillate => Formaldehyde + H2O + Nicotinamide adenine dinucleotide + 3,4-Dihydroxybenzoate | cytosol | 1.14.13.82 | WP_124829493.1 and WP_124829494.1 | -
Dehydroshikimate dehydratase | 3-Dehydroshikimate => H2O + 3,4-Dihydroxybenzoate | cytosol | 4.2.1.118 | WP_124830153.1 | -

Genes: WP_124830388.1, WP_124830389.1, WP_124826749.1, WP_059645068.1, WP_124830390.1, WP_059685004.1, WP_124829893.1, WP_199568993.1, WP_124826751.1, WP_124826553.1, WP_124828157.1, WP_124830153.1, WP_124826552.1, WP_124828022.1, WP_175762403.1, WP_124826554.1, WP_175770722.1, WP_124826177.1, WP_124826178.1, WP_124826750.1, WP_124829493.1, WP_124829494.1

Subsystem: Aromatic Compounds Degradation, B Ketoadipate pathway